KBase model GCF_000010605.1: D-Glutamine and D-glutamate metabolism
Organism: Streptomyces griseus subsp. griseus NBRC 13350
3 reactions and 3 genes.
The model file names no subsystems; reactions are grouped by the subsystem or pathway that their identifiers have in BiGG, VMH, KEGG or MetaCyc, so a group may be only a fragment of its pathway.

1. UDP-N-acetylmuramate:L-alanine ligase (ADP-forming) (rxn02286_c0), EC 6.3.2.8
   ATP + L-Alanine + UDP-MurNAc -> ADP + Phosphate + H+ + UDP-N-acetylmuramoyl-L-alanine  (cytosol)
   Genes: SGR_RS07120

2. UDP-N-acetylmuramoyl-L-alanine:D-glutamate ligase(ADP-forming) (rxn02008_c0), EC 6.3.2.9
   ATP + D-Glutamate + UDP-N-acetylmuramoyl-L-alanine -> ADP + Phosphate + H+ + UDP-N-acetylmuramoyl-L-alanyl-D-glutamate  (cytosol)
   Genes: SGR_RS27025

3. glutamate racemase (rxn00193_c0), EC 5.1.1.3
   L-Glutamate <-> D-Glutamate  (cytosol)
   Genes: SGR_RS32815